AGORA 1.03 Anaerofustis stercorihominis DSM 17244: beta-Alanine metabolism
Organism: Anaerofustis stercorihominis DSM 17244
3 reactions and 2 genes.

reaction | equation | compartment | EC | gene rule | PMID
ABUTD: Aminobutyraldehyde Dehydrogenase | 4-Aminobutanal + H2O + NAD+ => 4-Aminobutanoate + 2 H+ + NADH | cytosol | 1.2.1.-, 1.2.1.19, 1.2.1.3 | 6666666.58838.peg.2210 | -
ABUTR: 4-Aminobutyraldehyde:nad[c]+ oxidoreductase | 4-Aminobutanal + H2O + NADP+ <=> 4-Aminobutanoate + 2 H+ + NADPH | cytosol | - | 6666666.58838.peg.2210 | -
ASP1DC: Aspartate 1-Decarboxylase | L-aspartate(1-) + H+ => beta-alanine + CO2 | cytosol | 4.1.1.11, 4.1.1.15 | 6666666.58838.peg.1824 | -

Genes: 6666666.58838.peg.2210, 6666666.58838.peg.1824